One subsystem of SRR9206082.asm1 (Gibbons-Lab/2021_microbiome_course_data), a genome-scale metabolic model of an organism or community that the file does not name: 20 reactions and 7 genes.
The model file names no subsystems; reactions are grouped by the subsystem or pathway that their identifiers have in BiGG, VMH, KEGG or MetaCyc, so a group may be only a fragment of its pathway.

1. DATP:cytidine 5'-phosphotransferase, EC 2.7.1.48
   Cytidine + DATP → CMP + DADP + H+  (cytosol)
   Genes: k141_378_64

2. DATP:uridine 5'-phosphotransferase, EC 2.7.1.48
   DATP + Uridine → DADP + H+ + UMP  (cytosol)
   Genes: k141_378_64

3. DCMP deaminase, EC 3.5.4.12
   DCMP + H2O + H+ → DUMP + Ammonium  (cytosol)
   Genes: k141_338_77 or k141_533_38

4. DGTP:cytidine 5'-phosphotransferase, EC 2.7.1.48
   Cytidine + DGTP → CMP + DGDP + H+  (cytosol)
   Genes: k141_378_64

5. DGTP:uridine 5'-phosphotransferase, EC 2.7.1.48
   DGTP + Uridine → DGDP + H+ + UMP  (cytosol)
   Genes: k141_378_64

6. Dihydropyrimidinase, EC 3.5.2.2
   5,6-dihydrouracil + H2O → N-Carbamoyl-beta-alanine + H+  (cytosol)

7. Beta-ureidopropionase, EC 3.5.1.6
   N-Carbamoyl-beta-alanine + H2O + 2 H+ → Beta-Alanine + CO2 + Ammonium  (cytosol)
   Genes: k141_404_141

8. DTTP:cytidine 5'-phosphotransferase, EC 2.7.1.48
   Cytidine + DTTP → CMP + DTDP + H+  (cytosol)
   Genes: k141_378_64

9. DTTP:uridine 5'-phosphotransferase, EC 2.7.1.48
   DTTP + Uridine → DTDP + H+ + UMP  (cytosol)
   Genes: k141_378_64

10. RNTR3_2
   CTP + Reduced FMN → DCTP + FMN C17H19N4O9P + H2O  (cytosol)
   Genes: k141_840_39

11. DCTP:cytidine 5'-phosphotransferase, EC 2.7.1.48
   Cytidine + DCTP → CMP + DCDP + H+  (cytosol)
   Genes: k141_378_64

12. DCTP:uridine 5'-phosphotransferase, EC 2.7.1.48
   DCTP + Uridine → DCDP + H+ + UMP  (cytosol)
   Genes: k141_378_64

13. RNTR4_2
   Reduced FMN + UTP → DUTP + FMN C17H19N4O9P + H2O  (cytosol)
   Genes: k141_840_39

14. DUTP:cytidine 5'-phosphotransferase, EC 2.7.1.48
   Cytidine + DUTP ⇌ CMP + DUDP + H+  (cytosol)
   Genes: k141_378_64

15. DUTP:uridine 5'-phosphotransferase, EC 2.7.1.48
   DUTP + Uridine → DUDP + H+ + UMP  (cytosol)
   Genes: k141_378_64

16. UTP:cytidine 5'-phosphotransferase, EC 2.7.1.48
   Cytidine + UTP → CMP + H+ + UDP  (cytosol)
   Genes: k141_378_64

17. UTP:uridine 5'-phosphotransferase, EC 2.7.1.48
   Uridine + UTP → H+ + UDP + UMP  (cytosol)
   Genes: k141_378_64

18. ITP:cytidine 5'-phosphotransferase, EC 2.7.1.48
   Cytidine + ITP → CMP + H+ + IDP  (cytosol)
   Genes: k141_378_64 or k141_932_80

19. Pyruvate kinase(5), EC 2.7.1.40
   H+ + IDP + Phosphoenolpyruvate → ITP + Pyruvate  (cytosol)
   Genes: k141_910_83

20. Uridine kinase (ITP:Uridine), EC 2.7.1.48
   ITP + Uridine → H+ + IDP + UMP  (cytosol)
   Genes: k141_378_64 or k141_932_80

Genes: k141_404_141, k141_378_64, k141_338_77, k141_533_38, k141_932_80, k141_910_83, k141_840_39

Subsystem: Pyrimidine metabolism